ArabidopsisCoreModel (ankueken/concordant_complexes): nucleotide metabolism
Organism: Arabidopsis thaliana
20 reactions and 21 genes.

1. adenylate kinase (AMPK_c), EC 2.7.4.3
   ATP + Adenosine 5-phosphate → 2 ADP  (cytosol)
   Genes: ADK or AT5G50370 or ADK1

2. adenylate kinase (AMPK_h), EC 2.7.4.3
   ATP + Adenosine 5-phosphate → 2 ADP  (chloroplast)
   Genes: AT5G35170 or ADK or AMK2

3. Nucleoside-diphosphate kinase (GDPK_h), EC 2.7.4.6
   ATP + Guanosine diphosphate → H+, proton + ADP + Guanosine triphosphate  (chloroplast)
   Genes: 6* (NDPK1 or NDPK2)
   Evidence: PMID 18823588

4. guanylate kinase (GMPK_c), EC 2.7.4.8
   ATP + H+, proton + Guanosine 5-phosphate → ADP + Guanosine diphosphate  (cytosol)
   Genes: GK-1 or AGK2

5. Ribonucleoside-diphosphate reductase (GDPR_c), EC 1.17.4.1
   Reduced thioredoxin + Guanosine diphosphate → H2O, water + Oxidized thioredoxin + 2-Deoxyguanosine 5-diphosphate  (cytosol)
   Genes: 2* (RNR1) and 2* (RNR2A or TSO2)

6. Nucleoside-triphosphatase (CTPP_c), EC 3.6.1.15
   H2O, water + Cytidine triphosphate → Orthophosphate + Cytidine diphosphate  (cytosol)
   Genes: APY1

7. Ribonucleoside-diphosphate reductase (CDPR_c), EC 1.17.4.1
   Reduced thioredoxin + Cytidine diphosphate → H2O, water + Oxidized thioredoxin + 2-Deoxycytidine 5-diphosphate  (cytosol)
   Genes: 2* (RNR1) and 2* (RNR2A or TSO2)

8. Deoxyuridine-triphosphatase (dUTPP_c), EC 3.6.1.23
   H2O, water + 2-Deoxyuridine 5-triphosphate → 2 H+, proton + Diphosphate, Pyrophosphate + 2-Deoxyuridine 5-monophosphate  (cytosol)
   Genes: 3* (DUT1)

9. UMP/CMP kinase (NMPK_c), EC 2.7.4.14
   ATP + H+, proton + Uridine 5-phosphate → ADP + Uridine diphosphate  (cytosol)
   Genes: PYR6

10. Ribonucleoside-diphosphate reductase (UDPR_c), EC 1.17.4.1
   Uridine diphosphate + Reduced thioredoxin → H2O, water + Oxidized thioredoxin + 2-Deoxyuridine 5-diphosphate  (cytosol)
   Genes: 2* (RNR1) and 2* (RNR2A or TSO2)

11. Nucleoside-diphosphate kinase (dUDPK_c), EC 2.7.4.6
   ATP + 2-Deoxyuridine 5-diphosphate → ADP + 2-Deoxyuridine 5-triphosphate  (cytosol)
   Genes: 6* (NDPK1 or NDPK2)
   Evidence: PMID 18823588

12. Nucleoside-diphosphate kinase (UDPK_c), EC 2.7.4.6
   ATP + Uridine diphosphate → ADP + H+, proton + Uridine triphosphate  (cytosol)
   Genes: 6* (NDPK1 or NDPK2)
   Evidence: PMID 18823588

13. Ribonucleoside-diphosphate reductase (ADPR_c), EC 1.17.4.1
   ADP + H+, proton + Reduced thioredoxin → H2O, water + Oxidized thioredoxin + 2-Deoxyadenosine 5-diphosphate  (cytosol)
   Genes: 2* (RNR1) and 2* (RNR2A or TSO2)

14. Nucleoside-diphosphate kinase (dADPK_c), EC 2.7.4.6
   ATP + 2-Deoxyadenosine 5-diphosphate → ADP + 2-Deoxyadenosine 5-triphosphate  (cytosol)
   Genes: 6* (NDPK1 or NDPK2)
   Evidence: PMID 18823588

15. Thymidine monophosphate kinase (dTMPK_c), EC 2.7.4.9
   ATP + H+, proton + 2-Deoxythymidine 5-monophosphate → ADP + 2-Deoxythymidine 5-diphosphate  (cytosol)
   Genes: ZEU1

16. Nucleoside-diphosphate kinase (dTDPK_c), EC 2.7.4.6
   ATP + 2-Deoxythymidine 5-diphosphate → ADP + 2-Deoxythymidine 5-triphosphate  (cytosol)
   Genes: 6* (NDPK1 or NDPK2)
   Evidence: PMID 18823588

17. Thymidylate synthase (dTMPS_c), EC 2.1.1.45
   5,10-Methylenetetrahydrofolate + 2-Deoxyuridine 5-monophosphate → Dihydrofolate + 2-Deoxythymidine 5-monophosphate  (cytosol)
   Genes: THY-1 or AT2G21550

18. Nucleoside-diphosphate kinase (dCDPK_c), EC 2.7.4.6
   ATP + 2-Deoxycytidine 5-diphosphate → ADP + 2-Deoxycytidine 5-triphosphate  (cytosol)
   Genes: 6* (NDPK1 or NDPK2)
   Evidence: PMID 18823588

19. Nucleoside-diphosphate kinase (dGDPK_c), EC 2.7.4.6
   ATP + 2-Deoxyguanosine 5-diphosphate → ADP + 2-Deoxyguanosine 5-triphosphate  (cytosol)
   Genes: 6* (NDPK1 or NDPK2)
   Evidence: PMID 18823588

20. Nucleoside-diphosphate kinase (GDPK_c), EC 2.7.4.6
   ATP + Guanosine diphosphate → ADP + H+, proton + Guanosine triphosphate  (cytosol)
   Genes: 6* (NDPK1 or NDPK2)
   Evidence: PMID 18823588